One subsystem of 160490.10 (emmamglass/PATHGENN), a genome-scale metabolic model of Streptococcus pyogenes M1 GAS: 7 reactions and 9 genes.
The model file names no subsystems; reactions are grouped by the subsystem or pathway that their identifiers have in BiGG, VMH, KEGG or MetaCyc, so a group may be only a fragment of its pathway.
Identifiers like paek:D3873_10505 are KEGG genes, often of other species, which seem to stand in for this genome's matching genes.

1. N-Succinyl-LL-2,6-diaminoheptanedioate amidohydrolase, EC 3.5.1.18
   N-Succinyl-L-2,6-diaminopimelate + H2O ⇌ Succinate + LL-2,6-Diaminopimelate  (cytosol)
   Genes: paek:D3873_10505 or seu:SEQ_0601 or stc:str1127

2. LL-2,6-Diaminoheptanedioate 2-epimerase, EC 5.1.1.7
   LL-2,6-Diaminopimelate ⇌ meso-2,6-Diaminopimelate  (cytosol)

3. Udp-N-Acetylmuramoyl-L-Alanyl-D-Glutamate:(L)-Meso-2,6-Diaminoheptanedioate Gamma-Ligase (Adp-Forming), EC 6.3.2.13
   meso-2,6-Diaminopimelate + ATP + UDP-N-acetylmuramoyl-L-alanyl-D-glutamate → UDP-N-acetylmuramoyl-L-alanyl-D-gamma-glutamyl-meso-2-6-diaminopimelate + ADP + Phosphate + H+  (cytosol)

4. UDP-N-acetylmuramoyl-L-alanyl-D-glutamyl-meso-2,6-diaminopimeloyl-D-alanyl-D-alanine synthetase, EC 6.3.2.10, 6.3.2.15
   UDP-N-acetylmuramoyl-L-alanyl-D-gamma-glutamyl-meso-2-6-diaminopimelate + ATP + Ala-Ala ⇌ ADP + Phosphate + H+ + UDP-N-acetylmuramoyl-L-alanyl-D-glutamyl-6-carboxy-L-lysyl-D-alanyl- D-alanine  (cytosol)
   Genes: spy:SPy_1420 or halk:CUU95_12670 or slac:SKTS_14590

5. 2-Aminoadipic Aminotransferase, EC 2.6.1.39
   L-2-Aminoadipate + 2-Oxoglutarate ⇌ 2-Oxoadipate + L-Glutamate  (cytosol)
   Genes: hhl:Halha_1641 or psor:RSJ16_02955 or cfm:BJL90_12675

6. N-Succinyl-L-2,6-Diaminoheptanedioate:2-Oxoglutarate Amino-Transferase, EC 2.6.1.17
   2-Oxoglutarate + N-Succinyl-L-2,6-diaminopimelate ⇌ N-Succinyl-L-2-amino-6-oxopimelate + L-Glutamate  (cytosol)

7. Succinyl-Coa:2,3,4,5-Tetrahydropyridine-2,6-Dicarboxylate N-Succinyltransferase, EC 2.3.1.117
   tetrahydrodipicolinate + H2O + Succinyl-CoA ⇌ N-Succinyl-L-2-amino-6-oxopimelate + CoA  (cytosol)

Subsystem: Lysine biosynthesis